Cardiolipin Biosynthesis CL(18:1(9Z)/16:0/18:2(9Z,11Z)/20:4(5Z,8Z,11Z,14Z)) (SMP0291549)

Organism: Mus musculus
Category: Metabolite Pathway / Metabolic

Description
Cardiolipin (CL) is an important component of the inner mitochondrial membrane where it constitutes about 20% of the total lipid composition. It is essential for the optimal function of numerous enzymes that are involved in mitochondrial energy metabolism (Wikipedia). Cardiolipin biosynthesis occurs mainly in the mitochondria, but there also exists an alternative synthesis route for CDP-diacylglycerol that takes place in the endoplasmic reticulum. This second route may supplement this pathway. All membrane-localized enzymes are coloured dark green in the image. First, dihydroxyacetone phosphate (or glycerone phosphate) from glycolysis is used by the cytosolic enzyme glycerol-3-phosphate dehydrogenase [NAD(+)] to synthesize sn-glycerol 3-phosphate. Second, the mitochondrial outer membrane enzyme glycerol-3-phosphate acyltransferase esterifies an acyl-group to the sn-1 position of sn-glycerol 3-phosphate to form 1-acyl-sn-glycerol 3-phosphate (lysophosphatidic acid or LPA). Third, the enzyme 1-acyl-sn-glycerol-3-phosphate acyltransferase converts LPA into phosphatidic acid (PA or 1,2-diacyl-sn-glycerol 3-phosphate) by esterifying an acyl-group to the sn-2 position of the glycerol backbone. PA is then transferred to the inner mitochondrial membrane to continue cardiolipin synthesis. Fourth, magnesium-dependent phosphatidate cytidylyltransferase catalyzes the conversion of PA into CDP-diacylglycerol. Fifth, CDP-diacylglycerol--glycerol-3-phosphate 3-phosphatidyltransferase synthesizes phosphatidylglycerophosphate (PGP). Sixth, phosphatidylglycerophosphatase and protein-tyrosine phosphatase dephosphorylates PGP to form phosphatidylglycerol (PG). Last, cardiolipin synthase catalyzes the synthesis of cardiolipin by transferring a phosphatidyl group from a second CDP-diacylglycerol to PG. It requires a divalent metal cation cofactor.

Reactions among these elements
1. Cytidine triphosphate + PA(18:1(9Z)/16:0) => Pyrophosphate + CDP-DG(18:1(9Z)/16:0); enzyme: Phosphatidate cytidylyltransferase 2 (Cds2)
2. Dihydroxyacetone phosphate + NADH => Glycerol 3-phosphate + NAD; enzyme: Glycerol-3-phosphate dehydrogenase [NAD(+)], cytoplasmic (Gpd1)
3. CDP-DG(18:1(9Z)/16:0) + Glycerol 3-phosphate => PGP(18:1(9Z)/16:0) + Cytidine monophosphate; enzyme: CDP-diacylglycerol--glycerol-3-phosphate 3-phosphatidyltransferase, mitochondrial (Pgs1)
4. Oleoyl-CoA + Glycerol 3-phosphate => Coenzyme A + LysoPA(18:1(9Z)/0:0); enzyme: Glycerol-3-phosphate acyltransferase (Gpam), glycerol-3-phosphate acyltransferase

Proteins
Glycerol-3-phosphate dehydrogenase [NAD(+)], cytoplasmic (Gpd1, P13707); Glycerol-3-phosphate dehydrogenase [NAD(+)], cytoplasmic (Gpd1, Q5DTS5); 1-Acyl-sn-glycerol-3-phosphate acyltransferase epsilon (Agpat5, Q9D1E8); 1-acyl-sn-glycerol-3-phosphate acyltransferase epsilon (Agpat5, Q8CGN6); Phosphatidate cytidylyltransferase 2 (Cds2, Q99L43); Phosphatidate cytidylyltransferase 2 (Cds2, Q6NSU1); CDP-diacylglycerol--glycerol-3-phosphate 3-phosphatidyltransferase, mitochondrial (Pgs1, Q8BHF7); CDP-diacylglycerol--glycerol-3-phosphate 3-phosphatidyltransferase, mitochondrial (Pgs1, Q8R4R7); Phosphatidylglycerophosphatase and protein-tyrosine phosphatase 1 (Ptpmt1, Q66GT5); Phosphatidylglycerophosphatase and protein-tyrosine phosphatase 1 (Ptpmt1, Q9D622); Glycerol-3-phosphate acyltransferase; Cardiolipin synthase

Genes in the diagram
Gpam, Crls1

Metabolites
CDP-DG(18:1(9Z)/16:0); Coenzyme A; Cytidine monophosphate; Cytidine triphosphate; Dihydroxyacetone phosphate; Glycerol 3-phosphate; Hydrogen Ion; LysoPA(18:1(9Z)/0:0); NAD; NADH; Oleoyl-CoA; PA(18:1(9Z)/16:0); PG(16:0/16:0); PGP(18:1(9Z)/16:0); Phosphate; Pyrophosphate; Water

References
PMID 3027100, PMID 3755721, PMID 3015943, PMID 1721057, PMID 16682971, PMID 16141072